One subsystem of BA (cumbof/muODE), a genome-scale metabolic model of an organism or community that the file does not name: 5 reactions and 1 gene.

1. GTP 7,8-8,9-dihydrolase, EC 3.5.4.16
   H2O + GTP => 2 H+ + Formate + 7,8-Dihydroneopterin 3'-triphosphate  (cytosol)
   Genes: AP009256_1_421

2. formamidopyrimidine nucleoside triphosphate amidohydrolase, EC 3.5.4.16
   H2O + Formamidopyrimidine nucleoside triphosphate <=> H+ + Formate + 2,5-Diaminopyrimidine nucleoside triphosphate  (cytosol)
   Genes: AP009256_1_421

3. 2,5-Diaminopyrimidine nucleoside triphosphate mutase, EC 3.5.4.16
   2,5-Diaminopyrimidine nucleoside triphosphate <=> 2,5-Diamino-6-(5'-triphosphoryl-3',4'-trihydroxy-2'-oxopentyl)- amino-4-oxopyrimidine  (cytosol)
   Genes: AP009256_1_421

4. 2-Amino-4-hydroxy-6-(erythro-1,2,3-trihydroxypropyl) dihydropteridine triphosphate hydrolase, EC 3.5.4.16
   2,5-Diamino-6-(5'-triphosphoryl-3',4'-trihydroxy-2'-oxopentyl)- amino-4-oxopyrimidine => H2O + 7,8-Dihydroneopterin 3'-triphosphate  (cytosol)
   Genes: AP009256_1_421

5. GTP 8,9-hydrolase, EC 3.5.4.16
   H2O + GTP => H+ + Formamidopyrimidine nucleoside triphosphate  (cytosol)
   Genes: AP009256_1_421

Subsystem: 6-hydroxymethyl-dihydropterin diphosphate biosynthesis IV (Plasmodium)